Carnitine shuttle (endoplasmic reticular) in Homo sapiens
Subsystem of blankName (saracardoso/Metabolic_Models), a genome-scale metabolic model of Homo sapiens. It holds 131 reactions and 7 genes.

1. MAR02780, EC 2.3.1.7
   CoA + O-acetylcarnitine <=> acetyl-CoA + L-carnitine  (endoplasmic reticulum)
   Genes: CRAT
   Evidence: PMID 14598172, 2351134, 6361812, 8132483
   KEGG R02396; MetaNetX MNXR96926

2. MAR02778
   L-carnitine [cytosol] + O-acetylcarnitine [endoplasmic reticulum] <=> L-carnitine [endoplasmic reticulum] + O-acetylcarnitine [cytosol]
   Genes: SLC22A5
   Evidence: PMID 14598172, 18406340, 6361812, 8132483, 1735445, 1988962, 2351134, 2355017, 7892212
   MetaNetX MNXR96898

3. MAR02787
   dodecanoylcarnitine [endoplasmic reticulum] + L-carnitine [cytosol] <=> dodecanoylcarnitine [cytosol] + L-carnitine [endoplasmic reticulum]
   Genes: SLC22A5

4. MAR02788, EC 2.3.1.7
   CoA + dodecanoylcarnitine <=> lauroyl-CoA + L-carnitine  (endoplasmic reticulum)
   Genes: CRAT

5. MAR02789
   L-carnitine [cytosol] + tridecanoylcarnitine [endoplasmic reticulum] <=> L-carnitine [endoplasmic reticulum] + tridecanoylcarnitine [cytosol]
   Genes: SLC22A5

6. MAR02790, EC 2.3.1.7
   CoA + tridecanoylcarnitine <=> L-carnitine + tridecanoyl-CoA  (endoplasmic reticulum)
   Genes: CRAT

7. MAR02791
   L-carnitine [cytosol] + tetradecanoylcarnitine [endoplasmic reticulum] <=> L-carnitine [endoplasmic reticulum] + tetradecanoylcarnitine [cytosol]
   Genes: SLC22A5

8. MAR02792, EC 2.3.1.7
   CoA + tetradecanoylcarnitine <=> L-carnitine + myristoyl-CoA  (endoplasmic reticulum)
   Genes: CRAT

9. MAR02793
   L-carnitine [cytosol] + tetradecenoylcarnitine(5) [endoplasmic reticulum] <=> L-carnitine [endoplasmic reticulum] + tetradecenoylcarnitine(5) [cytosol]
   Genes: SLC22A5

10. MAR02794, EC 2.3.1.7
   (9E)-tetradecenoyl-CoA + L-carnitine <=> CoA + tetradecenoylcarnitine(5)  (endoplasmic reticulum)
   Genes: CRAT

11. MAR02795
   L-carnitine [cytosol] + tetradecenoylcarnitine(7) [endoplasmic reticulum] <=> L-carnitine [endoplasmic reticulum] + tetradecenoylcarnitine(7) [cytosol]
   Genes: SLC22A5

12. MAR02796, EC 2.3.1.7
   (7Z)-tetradecenoyl-CoA + L-carnitine <=> CoA + tetradecenoylcarnitine(7)  (endoplasmic reticulum)
   Genes: CRAT

13. MAR02797
   L-carnitine [cytosol] + tetradecenoylcarnitine(9) [endoplasmic reticulum] <=> L-carnitine [endoplasmic reticulum] + tetradecenoylcarnitine(9) [cytosol]
   Genes: SLC22A5

14. MAR02798, EC 2.3.1.7
   5-tetradecenoyl-CoA + L-carnitine <=> CoA + tetradecenoylcarnitine(9)  (endoplasmic reticulum)
   Genes: CRAT

15. MAR02799
   L-carnitine [cytosol] + pentadecanoylcarnitine [endoplasmic reticulum] <=> L-carnitine [endoplasmic reticulum] + pentadecanoylcarnitine [cytosol]
   Genes: SLC22A5

16. MAR02800, EC 2.3.1.7
   CoA + pentadecanoylcarnitine <=> L-carnitine + pentadecanoyl-CoA  (endoplasmic reticulum)
   Genes: CRAT

17. MAR02801
   L-carnitine [cytosol] + L-palmitoylcarnitine [endoplasmic reticulum] <=> L-carnitine [endoplasmic reticulum] + L-palmitoylcarnitine [cytosol]
   Genes: SLC22A5
   Evidence: PMID 14598172, 18406340, 6361812, 8132483, 1735445, 1988962, 2351134, 2355017, 7892212, 9399886
   MetaNetX MNXR105417

18. MAR02803, EC 2.3.1.7
   CoA + L-palmitoylcarnitine <=> L-carnitine + palmitoyl-CoA  (endoplasmic reticulum)
   Genes: CRAT
   Evidence: PMID 1735445, 1988962, 2355017, 6361812, 7892212, 7711730
   KEGG R01923; MetaNetX MNXR107232, MNXR96384

19. MAR02805
   hexadecenoylcarnitine(9) [endoplasmic reticulum] + L-carnitine [cytosol] <=> hexadecenoylcarnitine(9) [cytosol] + L-carnitine [endoplasmic reticulum]
   Genes: SLC22A5

20. MAR02806, EC 2.3.1.7
   7-hexadecenoyl-CoA + L-carnitine <=> CoA + hexadecenoylcarnitine(9)  (endoplasmic reticulum)
   Genes: CRAT

21. MAR02807
   L-carnitine [cytosol] + palmitoleoyl-carnitine [endoplasmic reticulum] <=> L-carnitine [endoplasmic reticulum] + palmitoleoyl-carnitine [cytosol]
   Genes: SLC22A5
   Evidence: PMID 14598172, 18406340, 6361812, 8132483, 1735445, 1988962, 2351134, 2355017, 7892212
   MetaNetX MNXR105418

22. MAR02809, EC 2.3.1.7
   CoA + palmitoleoyl-carnitine <=> L-carnitine + palmitoleoyl-CoA  (endoplasmic reticulum)
   Genes: CRAT
   Evidence: PMID 1735445, 1988962, 2355017, 6361812, 7892212
   KEGG R01923; MetaNetX MNXR107232, MNXR96387

23. MAR02811
   heptadecanoylcarnitine [endoplasmic reticulum] + L-carnitine [cytosol] <=> heptadecanoylcarnitine [cytosol] + L-carnitine [endoplasmic reticulum]
   Genes: SLC22A5

24. MAR02812, EC 2.3.1.7
   CoA + heptadecanoylcarnitine <=> heptadecanoyl-CoA + L-carnitine  (endoplasmic reticulum)
   Genes: CRAT

25. MAR02813
   heptadecenoylcarnitine(7) [endoplasmic reticulum] + L-carnitine [cytosol] <=> heptadecenoylcarnitine(7) [cytosol] + L-carnitine [endoplasmic reticulum]
   Genes: SLC22A5

26. MAR02814, EC 2.3.1.7
   (10Z)-heptadecenoyl-CoA + L-carnitine <=> CoA + heptadecenoylcarnitine(7)  (endoplasmic reticulum)
   Genes: CRAT

27. MAR02815
   heptadecenoylcarnitine(8) [endoplasmic reticulum] + L-carnitine [cytosol] <=> heptadecenoylcarnitine(8) [cytosol] + L-carnitine [endoplasmic reticulum]
   Genes: SLC22A5

28. MAR02816, EC 2.3.1.7
   9-heptadecenoyl-CoA + L-carnitine <=> CoA + heptadecenoylcarnitine(8)  (endoplasmic reticulum)
   Genes: CRAT

29. MAR02817
   L-carnitine [cytosol] + stearoylcarnitine [endoplasmic reticulum] <=> L-carnitine [endoplasmic reticulum] + stearoylcarnitine [cytosol]
   Genes: SLC22A5

30. MAR02819, EC 2.3.1.7
   CoA + stearoylcarnitine <=> L-carnitine + stearoyl-CoA  (endoplasmic reticulum)
   Genes: CRAT

31. MAR02821
   L-carnitine [cytosol] + octadecenoylcarnitine(5) [endoplasmic reticulum] <=> L-carnitine [endoplasmic reticulum] + octadecenoylcarnitine(5) [cytosol]
   Genes: SLC22A5

32. MAR02822, EC 2.3.1.7
   (13Z)-octadecenoyl-CoA + L-carnitine <=> CoA + octadecenoylcarnitine(5)  (endoplasmic reticulum)
   Genes: CRAT

33. MAR02823
   L-carnitine [cytosol] + octadecenoylcarnitine(7) [endoplasmic reticulum] <=> L-carnitine [endoplasmic reticulum] + octadecenoylcarnitine(7) [cytosol]
   Genes: SLC22A5

34. MAR02824, EC 2.3.1.7
   CoA + octadecenoylcarnitine(7) <=> cis-vaccenoyl-CoA + L-carnitine  (endoplasmic reticulum)
   Genes: CRAT

35. MAR02825
   L-carnitine [endoplasmic reticulum] + L-oleoylcarnitine [cytosol] => L-carnitine [cytosol] + L-oleoylcarnitine [endoplasmic reticulum]
   Genes: SLC22A5
   Evidence: PMID 14598172, 18406340, 6361812, 8132483, 1735445, 1988962, 2351134, 2355017, 7892212

36. MAR02783
   L-carnitine [cytosol] + malonyl-carnitin [endoplasmic reticulum] => L-carnitine [endoplasmic reticulum] + malonyl-carnitin [cytosol]
   Genes: SLC25A20 or SLC25A29
   Evidence: PMID 14598172, 18406340, 6361812, 8132483, 1735445, 1988962, 2351134, 2355017, 7892212
   MetaNetX MNXR105420 Closed in the default model.

37. MAR02827, EC 2.3.1.7
   CoA + L-oleoylcarnitine <=> L-carnitine + oleoyl-CoA  (endoplasmic reticulum)
   Genes: CRAT
   Evidence: PMID 1735445, 1988962, 2355017, 6361812, 7892212

38. MAR02829
   (9E)-octadecenoylcarnitine [cytosol] + L-carnitine [endoplasmic reticulum] => (9E)-octadecenoylcarnitine [endoplasmic reticulum] + L-carnitine [cytosol]
   Genes: SLC22A5

39. MAR02830, EC 2.3.1.7
   (9E)-octadecenoylcarnitine + CoA => (9E)-octadecenoyl-CoA + L-carnitine  (endoplasmic reticulum)
   Genes: CRAT

40. MAR02831
   L-carnitine [cytosol] + octadecenoylcarnitine(11) [endoplasmic reticulum] <=> L-carnitine [endoplasmic reticulum] + octadecenoylcarnitine(11) [cytosol]
   Genes: SLC22A5

41. MAR02832, EC 2.3.1.7
   (7Z)-octadecenoyl-CoA + L-carnitine <=> CoA + octadecenoylcarnitine(11)  (endoplasmic reticulum)
   Genes: CRAT

42. MAR02833
   (6Z,9Z)-octadecadienoylcarnitine [cytosol] + L-carnitine [endoplasmic reticulum] => (6Z,9Z)-octadecadienoylcarnitine [endoplasmic reticulum] + L-carnitine [cytosol]
   Genes: SLC22A5

43. MAR02834, EC 2.3.1.7
   (6Z,9Z)-octadecadienoylcarnitine + CoA => (6Z,9Z)-octadecadienoyl-CoA + L-carnitine  (endoplasmic reticulum)
   Genes: CRAT

44. MAR02835
   L-carnitine [cytosol] + nonadecanoylcarnitine [endoplasmic reticulum] <=> L-carnitine [endoplasmic reticulum] + nonadecanoylcarnitine [cytosol]
   Genes: SLC22A5

45. MAR02836, EC 2.3.1.7
   CoA + nonadecanoylcarnitine <=> L-carnitine + nonadecanoyl-CoA  (endoplasmic reticulum)
   Genes: CRAT

46. MAR02837
   eicosanoylcarnitine [endoplasmic reticulum] + L-carnitine [cytosol] <=> eicosanoylcarnitine [cytosol] + L-carnitine [endoplasmic reticulum]
   Genes: SLC22A5

47. MAR02838, EC 2.3.1.7
   CoA + eicosanoylcarnitine <=> eicosanoyl-CoA + L-carnitine  (endoplasmic reticulum)
   Genes: CRAT

48. MAR02839
   eicosenoylcarnitine(9) [endoplasmic reticulum] + L-carnitine [cytosol] <=> eicosenoylcarnitine(9) [cytosol] + L-carnitine [endoplasmic reticulum]
   Genes: SLC22A5

49. MAR02840, EC 2.3.1.7
   (11Z)-eicosenoyl-CoA + L-carnitine <=> CoA + eicosenoylcarnitine(9)  (endoplasmic reticulum)
   Genes: CRAT

50. MAR02841
   eicosenoylcarnitine(11) [endoplasmic reticulum] + L-carnitine [cytosol] <=> eicosenoylcarnitine(11) [cytosol] + L-carnitine [endoplasmic reticulum]
   Genes: SLC22A5

51. MAR02842, EC 2.3.1.7
   9-eicosenoyl-CoA + L-carnitine <=> CoA + eicosenoylcarnitine(11)  (endoplasmic reticulum)
   Genes: CRAT

52. MAR02843
   eicosenoylcarnitine(7) [endoplasmic reticulum] + L-carnitine [cytosol] <=> eicosenoylcarnitine(7) [cytosol] + L-carnitine [endoplasmic reticulum]
   Genes: SLC22A5

53. MAR02844, EC 2.3.1.7
   (13Z)-eicosenoyl-CoA + L-carnitine <=> CoA + eicosenoylcarnitine(7)  (endoplasmic reticulum)
   Genes: CRAT

54. MAR02845
   (8Z,11Z)-eicosadienoylcarnitine [cytosol] + L-carnitine [endoplasmic reticulum] <=> (8Z,11Z)-eicosadienoylcarnitine [endoplasmic reticulum] + L-carnitine [cytosol]
   Genes: SLC22A5

55. MAR02846, EC 2.3.1.7
   (8Z,11Z)-eicosadienoyl-CoA + L-carnitine <=> (8Z,11Z)-eicosadienoylcarnitine + CoA  (endoplasmic reticulum)
   Genes: CRAT

56. MAR02847
   (5Z,8Z,11Z)-eicosatrienoylcarnitine [cytosol] + L-carnitine [endoplasmic reticulum] <=> (5Z,8Z,11Z)-eicosatrienoylcarnitine [endoplasmic reticulum] + L-carnitine [cytosol]
   Genes: SLC22A5

57. MAR02848, EC 2.3.1.7
   (5Z,8Z,11Z)-eicosatrienoyl-CoA + L-carnitine <=> (5Z,8Z,11Z)-eicosatrienoylcarnitine + CoA  (endoplasmic reticulum)
   Genes: CRAT

58. MAR02849
   heneicosanoylcarnitine [endoplasmic reticulum] + L-carnitine [cytosol] <=> heneicosanoylcarnitine [cytosol] + L-carnitine [endoplasmic reticulum]
   Genes: SLC22A5

59. MAR02850, EC 2.3.1.7
   CoA + heneicosanoylcarnitine <=> heneicosanoyl-CoA + L-carnitine  (endoplasmic reticulum)
   Genes: CRAT

60. MAR02851
   docosanoylcarnitine [endoplasmic reticulum] + L-carnitine [cytosol] <=> docosanoylcarnitine [cytosol] + L-carnitine [endoplasmic reticulum]
   Genes: SLC22A5

61. MAR02852, EC 2.3.1.7
   CoA + docosanoylcarnitine <=> docosanoyl-CoA + L-carnitine  (endoplasmic reticulum)
   Genes: CRAT

62. MAR02853
   docosenoylcarnitine [endoplasmic reticulum] + L-carnitine [cytosol] <=> docosenoylcarnitine [cytosol] + L-carnitine [endoplasmic reticulum]
   Genes: SLC22A5

63. MAR02854, EC 2.3.1.7
   (13Z)-docosenoyl-CoA + L-carnitine <=> CoA + docosenoylcarnitine  (endoplasmic reticulum)
   Genes: CRAT

64. MAR02855
   docosenoylcarnitine(11) [endoplasmic reticulum] + L-carnitine [cytosol] <=> docosenoylcarnitine(11) [cytosol] + L-carnitine [endoplasmic reticulum]
   Genes: SLC22A5

65. MAR02856, EC 2.3.1.7
   (11Z)-docosenoyl-CoA + L-carnitine <=> CoA + docosenoylcarnitine(11)  (endoplasmic reticulum)
   Genes: CRAT

66. MAR02857
   L-carnitine [cytosol] + octadecatrienoylcarnitine [endoplasmic reticulum] <=> L-carnitine [endoplasmic reticulum] + octadecatrienoylcarnitine [cytosol]
   Genes: SLC22A5

67. MAR02859, EC 2.3.1.7
   CoA + octadecatrienoylcarnitine <=> L-carnitine + linolenoyl-CoA  (endoplasmic reticulum)
   Genes: CRAT

68. MAR02861
   (6Z,9Z,12Z,15Z)-octadecatetraenoylcarnitine [cytosol] + L-carnitine [endoplasmic reticulum] <=> (6Z,9Z,12Z,15Z)-octadecatetraenoylcarnitine [endoplasmic reticulum] + L-carnitine [cytosol]
   Genes: SLC22A5

69. MAR02862, EC 2.3.1.7
   (6Z,9Z,12Z,15Z)-octadecatetraenoyl-CoA + L-carnitine <=> (6Z,9Z,12Z,15Z)-octadecatetraenoylcarnitine + CoA  (endoplasmic reticulum)
   Genes: CRAT

70. MAR02863
   (8Z,11Z,14Z,17Z)-eicosatetraenoylcarnitine [cytosol] + L-carnitine [endoplasmic reticulum] <=> (8Z,11Z,14Z,17Z)-eicosatetraenoylcarnitine [endoplasmic reticulum] + L-carnitine [cytosol]
   Genes: SLC22A5

71. MAR02864, EC 2.3.1.7
   (8Z,11Z,14Z,17Z)-eicosatetraenoyl-CoA + L-carnitine <=> (8Z,11Z,14Z,17Z)-eicosatetraenoylcarnitine + CoA  (endoplasmic reticulum)
   Genes: CRAT

72. MAR02865
   (5Z,8Z,11Z,14Z,17Z)-eicosapentaenoylcarnitine [cytosol] + L-carnitine [endoplasmic reticulum] <=> (5Z,8Z,11Z,14Z,17Z)-eicosapentaenoylcarnitine [endoplasmic reticulum] + L-carnitine [cytosol]
   Genes: SLC22A5

73. MAR02866, EC 2.3.1.7
   (5Z,8Z,11Z,14Z,17Z)-eicosapentaenoyl-CoA + L-carnitine <=> (5Z,8Z,11Z,14Z,17Z)-eicosapentaenoylcarnitine + CoA  (endoplasmic reticulum)
   Genes: CRAT

74. MAR02867
   (7Z,10Z,13Z,16Z,19Z)-docosapentaenoylcarnitine [cytosol] + L-carnitine [endoplasmic reticulum] <=> (7Z,10Z,13Z,16Z,19Z)-docosapentaenoylcarnitine [endoplasmic reticulum] + L-carnitine [cytosol]
   Genes: SLC22A5

75. MAR02868, EC 2.3.1.7
   (7Z,10Z,13Z,16Z,19Z)-docosapentaenoyl-CoA + L-carnitine <=> (7Z,10Z,13Z,16Z,19Z)-docosapentaenoylcarnitine + CoA  (endoplasmic reticulum)
   Genes: CRAT

76. MAR02869
   docosahexaenoylcarnitine [endoplasmic reticulum] + L-carnitine [cytosol] <=> docosahexaenoylcarnitine [cytosol] + L-carnitine [endoplasmic reticulum]
   Genes: SLC22A5

77. MAR02870, EC 2.3.1.7
   (4Z,7Z,10Z,13Z,16Z,19Z)-docosahexaenoyl-CoA + L-carnitine <=> CoA + docosahexaenoylcarnitine  (endoplasmic reticulum)
   Genes: CRAT

78. MAR02871
   (11Z,14Z,17Z)-eicosatrienoylcarnitine [cytosol] + L-carnitine [endoplasmic reticulum] <=> (11Z,14Z,17Z)-eicosatrienoylcarnitine [endoplasmic reticulum] + L-carnitine [cytosol]
   Genes: SLC22A5

79. MAR02872, EC 2.3.1.7
   (11Z,14Z,17Z)-eicosatrienoyl-CoA + L-carnitine <=> (11Z,14Z,17Z)-eicosatrienoylcarnitine + CoA  (endoplasmic reticulum)
   Genes: CRAT

80. MAR02873
   13,16,19-docosatrienoylcarnitine [cytosol] + L-carnitine [endoplasmic reticulum] <=> 13,16,19-docosatrienoylcarnitine [endoplasmic reticulum] + L-carnitine [cytosol]
   Genes: SLC22A5

81. MAR02874, EC 2.3.1.7
   13,16,19-docosatrienoyl-CoA + L-carnitine <=> 13,16,19-docosatrienoylcarnitine + CoA  (endoplasmic reticulum)
   Genes: CRAT

82. MAR02875
   10,13,16,19-docosatetraenoylcarnitine [cytosol] + L-carnitine [endoplasmic reticulum] <=> 10,13,16,19-docosatetraenoylcarnitine [endoplasmic reticulum] + L-carnitine [cytosol]
   Genes: SLC22A5

83. MAR02876, EC 2.3.1.7
   10,13,16,19-docosatetraenoyl-CoA + L-carnitine <=> 10,13,16,19-docosatetraenoylcarnitine + CoA  (endoplasmic reticulum)
   Genes: CRAT

84. MAR02878
   12,15,18,21-tetracosatetraenoylcarnitine [cytosol] + L-carnitine [endoplasmic reticulum] <=> 12,15,18,21-tetracosatetraenoylcarnitine [endoplasmic reticulum] + L-carnitine [cytosol]
   Genes: SLC22A5

85. MAR02879, EC 2.3.1.7
   12,15,18,21-tetracosatetraenoyl-CoA + L-carnitine <=> 12,15,18,21-tetracosatetraenoylcarnitine + CoA  (endoplasmic reticulum)
   Genes: CRAT

86. MAR02880
   L-carnitine [cytosol] + linoleic-carnitine [endoplasmic reticulum] <=> L-carnitine [endoplasmic reticulum] + linoleic-carnitine [cytosol]
   Genes: SLC22A5
   MetaNetX MNXR105419

87. MAR02882, EC 2.3.1.7
   CoA + linoleic-carnitine <=> L-carnitine + linoleoyl-CoA  (endoplasmic reticulum)
   Genes: CRAT
   KEGG R01923; MetaNetX MNXR101105, MNXR107232

88. MAR02884
   gamma-linolenoylcarnitine [endoplasmic reticulum] + L-carnitine [cytosol] <=> gamma-linolenoylcarnitine [cytosol] + L-carnitine [endoplasmic reticulum]
   Genes: SLC22A5

89. MAR02886, EC 2.3.1.7
   CoA + gamma-linolenoylcarnitine <=> gamma-linolenoyl-CoA + L-carnitine  (endoplasmic reticulum)
   Genes: CRAT

90. MAR02888
   eicosatrienoylcarnitine [endoplasmic reticulum] + L-carnitine [cytosol] <=> eicosatrienoylcarnitine [cytosol] + L-carnitine [endoplasmic reticulum]
   Genes: SLC22A5

91. MAR02890, EC 2.3.1.7
   CoA + eicosatrienoylcarnitine <=> dihomo-gamma-linolenoyl-CoA + L-carnitine  (endoplasmic reticulum)
   Genes: CRAT

92. MAR02892
   arachidonyl-carnitine [endoplasmic reticulum] + L-carnitine [cytosol] <=> arachidonyl-carnitine [cytosol] + L-carnitine [endoplasmic reticulum]
   Genes: SLC22A5
   MetaNetX MNXR105421

93. MAR02894, EC 2.3.1.7
   arachidonyl-carnitine + CoA <=> arachidonyl-CoA + L-carnitine  (endoplasmic reticulum)
   Genes: CRAT
   KEGG R01923; MetaNetX MNXR107232, MNXR96400

94. MAR02896
   L-carnitine [cytosol] + ocosatetraenoylcarnitine [endoplasmic reticulum] <=> L-carnitine [endoplasmic reticulum] + ocosatetraenoylcarnitine [cytosol]
   Genes: SLC22A5

95. MAR02897, EC 2.3.1.7
   (7Z,10Z,13Z,16Z)-docosatetraenoyl-CoA + L-carnitine <=> CoA + ocosatetraenoylcarnitine  (endoplasmic reticulum)
   Genes: CRAT

96. MAR02898
   (4Z,7Z,10Z,13Z,16Z)-docosapentaenoylcarnitine [cytosol] + L-carnitine [endoplasmic reticulum] <=> (4Z,7Z,10Z,13Z,16Z)-docosapentaenoylcarnitine [endoplasmic reticulum] + L-carnitine [cytosol]
   Genes: SLC22A5

97. MAR02899, EC 2.3.1.7
   (4Z,7Z,10Z,13Z,16Z)-docosapentaenoyl-CoA + L-carnitine <=> (4Z,7Z,10Z,13Z,16Z)-docosapentaenoylcarnitine + CoA  (endoplasmic reticulum)
   Genes: CRAT

98. MAR02900
   eicosadienoylcarnitine [endoplasmic reticulum] + L-carnitine [cytosol] <=> eicosadienoylcarnitine [cytosol] + L-carnitine [endoplasmic reticulum]
   Genes: SLC22A5

99. MAR02901, EC 2.3.1.7
   (11Z,14Z)-eicosadienoyl-CoA + L-carnitine <=> CoA + eicosadienoylcarnitine  (endoplasmic reticulum)
   Genes: CRAT

100. MAR02902
   (13Z,16Z)-docosadienoylcarnitine [cytosol] + L-carnitine [endoplasmic reticulum] <=> (13Z,16Z)-docosadienoylcarnitine [endoplasmic reticulum] + L-carnitine [cytosol]
   Genes: SLC22A5

101. MAR02903, EC 2.3.1.7
   (13Z,16Z)-docosadienoyl-CoA + L-carnitine <=> (13Z,16Z)-docosadienoylcarnitine + CoA + H+  (endoplasmic reticulum)
   Genes: CRAT

102. MAR02904
   10,13,16-docosatrienoylcarnitine [cytosol] + L-carnitine [endoplasmic reticulum] <=> 10,13,16-docosatrienoylcarnitine [endoplasmic reticulum] + L-carnitine [cytosol]
   Genes: SLC22A5

103. MAR02905, EC 2.3.1.7
   10,13,16-docosatrienoyl-CoA + L-carnitine <=> 10,13,16-docosatrienoylcarnitine + CoA  (endoplasmic reticulum)
   Genes: CRAT

104. MAR02906, EC 2.3.1.21
   CoA + tricosanoylcarnitine <=> L-carnitine + tricosanoyl-CoA  (cytosol)
   Genes: CPT1A or CPT1C or CPT1B

105. MAR02907
   L-carnitine [cytosol] + tricosanoylcarnitine [endoplasmic reticulum] <=> L-carnitine [endoplasmic reticulum] + tricosanoylcarnitine [cytosol]
   Genes: SLC22A5

106. MAR02908, EC 2.3.1.7
   CoA + tricosanoylcarnitine <=> L-carnitine + tricosanoyl-CoA  (endoplasmic reticulum)
   Genes: CRAT

107. MAR02910
   L-carnitine [cytosol] + tetracosanoylcarnitine [endoplasmic reticulum] <=> L-carnitine [endoplasmic reticulum] + tetracosanoylcarnitine [cytosol]
   Genes: SLC22A5

108. MAR02911, EC 2.3.1.7
   CoA + tetracosanoylcarnitine <=> L-carnitine + tetracosanoyl-CoA  (endoplasmic reticulum)
   Genes: CRAT

109. MAR02913
   (15Z)-tetracosenoylcarnitine [cytosol] + L-carnitine [endoplasmic reticulum] <=> (15Z)-tetracosenoylcarnitine [endoplasmic reticulum] + L-carnitine [cytosol]
   Genes: SLC22A5

110. MAR02914, EC 2.3.1.7
   (15Z)-tetracosenoyl-CoA + L-carnitine <=> (15Z)-tetracosenoylcarnitine + CoA  (endoplasmic reticulum)
   Genes: CRAT

111. MAR02909, EC 2.3.1.21
   CoA + tetracosanoylcarnitine <=> L-carnitine + tetracosanoyl-CoA  (cytosol)
   Genes: CPT1A or CPT1C or CPT1B

112. MAR02912, EC 2.3.1.21
   (15Z)-tetracosenoyl-CoA + L-carnitine <=> (15Z)-tetracosenoylcarnitine + CoA  (cytosol)
   Genes: CPT1A or CPT1C or CPT1B

113. MAR02915, EC 2.3.1.21
   CoA + hexacosanoylcarnitine <=> hexacosanoyl-CoA + L-carnitine  (cytosol)
   Genes: CPT1A or CPT1C or CPT1B

114. MAR02916
   hexacosanoylcarnitine [endoplasmic reticulum] + L-carnitine [cytosol] <=> hexacosanoylcarnitine [cytosol] + L-carnitine [endoplasmic reticulum]
   Genes: SLC22A5

115. MAR02917, EC 2.3.1.7
   CoA + hexacosanoylcarnitine <=> hexacosanoyl-CoA + L-carnitine  (endoplasmic reticulum)
   Genes: CRAT

116. MAR02919
   hexacosenoylcarnitine [endoplasmic reticulum] + L-carnitine [cytosol] <=> hexacosenoylcarnitine [cytosol] + L-carnitine [endoplasmic reticulum]
   Genes: SLC22A5

117. MAR02918, EC 2.3.1.21
   CoA + hexacosenoylcarnitine <=> hexacosenoyl-CoA + L-carnitine  (cytosol)
   Genes: CPT1A or CPT1C or CPT1B

118. MAR02921, EC 2.3.1.21
   (9Z,12Z,15Z,18Z,21Z)-tetracosapentaenoyl-CoA + L-carnitine <=> (9Z,12Z,15Z,18Z,21Z)-tetracosapentaenoylcarnitine + CoA  (cytosol)
   Genes: CPT1A or CPT1C or CPT1B

119. MAR02922
   (9Z,12Z,15Z,18Z,21Z)-tetracosapentaenoylcarnitine [cytosol] + L-carnitine [endoplasmic reticulum] <=> (9Z,12Z,15Z,18Z,21Z)-tetracosapentaenoylcarnitine [endoplasmic reticulum] + L-carnitine [cytosol]
   Genes: SLC22A5

120. MAR02923, EC 2.3.1.7
   (9Z,12Z,15Z,18Z,21Z)-tetracosapentaenoyl-CoA + L-carnitine <=> (9Z,12Z,15Z,18Z,21Z)-tetracosapentaenoylcarnitine + CoA  (endoplasmic reticulum)
   Genes: CRAT

121. MAR02924, EC 2.3.1.21
   (9Z,12Z,15Z,18Z)-tetracosatetraenoyl-CoA + L-carnitine <=> (9Z,12Z,15Z,18Z)-tetracosatetraenoylcarnitine + CoA  (cytosol)
   Genes: CPT1A or CPT1C or CPT1B

122. MAR02925
   (9Z,12Z,15Z,18Z)-tetracosatetraenoylcarnitine [cytosol] + L-carnitine [endoplasmic reticulum] <=> (9Z,12Z,15Z,18Z)-tetracosatetraenoylcarnitine [endoplasmic reticulum] + L-carnitine [cytosol]
   Genes: SLC22A5

123. MAR02926, EC 2.3.1.7
   (9Z,12Z,15Z,18Z)-tetracosatetraenoyl-CoA + L-carnitine <=> (9Z,12Z,15Z,18Z)-tetracosatetraenoylcarnitine + CoA  (endoplasmic reticulum)
   Genes: CRAT

124. MAR02927, EC 2.3.1.21
   (6Z,9Z,12Z,15Z,18Z)-tetracosapentaenoyl-CoA + L-carnitine <=> (6Z,9Z,12Z,15Z,18Z)-tetracosapentaenoylcarnitine + CoA  (cytosol)
   Genes: CPT1A or CPT1C or CPT1B

125. MAR02928
   (6Z,9Z,12Z,15Z,18Z)-tetracosapentaenoylcarnitine [cytosol] + L-carnitine [endoplasmic reticulum] <=> (6Z,9Z,12Z,15Z,18Z)-tetracosapentaenoylcarnitine [endoplasmic reticulum] + L-carnitine [cytosol]
   Genes: SLC22A5

126. MAR02929, EC 2.3.1.7
   (6Z,9Z,12Z,15Z,18Z)-tetracosapentaenoyl-CoA + L-carnitine <=> (6Z,9Z,12Z,15Z,18Z)-tetracosapentaenoylcarnitine + CoA  (endoplasmic reticulum)
   Genes: CRAT

127. MAR02930, EC 2.3.1.21
   (6Z,9Z,12Z,15Z,18Z,21Z)-tetracosahexaenoyl-CoA + L-carnitine <=> (6Z,9Z,12Z,15Z,18Z,21Z)-tetracosahexaenoylcarnitine + CoA  (cytosol)
   Genes: CPT1A or CPT1C or CPT1B

128. MAR02931
   (6Z,9Z,12Z,15Z,18Z,21Z)-tetracosahexaenoylcarnitine [cytosol] + L-carnitine [endoplasmic reticulum] <=> (6Z,9Z,12Z,15Z,18Z,21Z)-tetracosahexaenoylcarnitine [endoplasmic reticulum] + L-carnitine [cytosol]
   Genes: SLC22A5

129. MAR02932, EC 2.3.1.7
   (6Z,9Z,12Z,15Z,18Z,21Z)-tetracosahexaenoyl-CoA + L-carnitine <=> (6Z,9Z,12Z,15Z,18Z,21Z)-tetracosahexaenoylcarnitine + CoA  (endoplasmic reticulum)
   Genes: CRAT

130. MAR02920, EC 2.3.1.7
   CoA + hexacosenoylcarnitine <=> hexacosenoyl-CoA + L-carnitine  (endoplasmic reticulum)
   Genes: CRAT

131. MAR02785, EC 2.3.1.7
   CoA + malonyl-carnitin => L-carnitine + malonyl-CoA  (endoplasmic reticulum)
   Genes: CRAT
   Evidence: PMID 1735445, 1988962, 2355017, 6361812, 7892212
   KEGG R01923; MetaNetX MNXR105343, MNXR107232 Closed in the default model.

Genes: SLC22A5, CRAT, SLC25A20, SLC25A29, CPT1A, CPT1C, CPT1B